# Phospholipid Biosynthesis CL(10:0/18:0/18:0/22:1(11Z)) (PW757190)

Organism: Escherichia coli
Category: Metabolic

## Summary
Phospholipids are membrane components in E. coli. The major phospholipids of E. coli are phosphatidylethanolamine, phosphatidylglycerol and cardiolipin. All phospholipids contain sn-glycerol-3-phosphate esterified with fatty acids at the sn-1 and sn-2 positions. The reaction starts from a glycerone phosphate (dihydroxyacetone phosphate) produced in glycolysis. The glycerone phosphate is transformed to a sn-glycerol 3-phosphate (glycerol 3 phosphate) by NADPH driven glycerol-3-phosphate dehydrogenase. Sn-glycerol 3-phosphate is transformed to a 1-acyl-sn-glycerol 3-phosphate(1-oleyl-2-lyso-phosphatidate , 1-palmitoylglycerol 3-phosphate , 1-stearoyl-sn-glycerol 3-phosphate). This can be achieve by a sn-glycerol-3-phosphate 1-0-acyltransferase that interacts either with a long-chain acyl-CoA or with an acyl-[acp]. The 1-acyl-sn-glycerol 3-phosphate is transformed into a 1,2-diacyl-sn-glycerol 3-phosphate through a 1-acylglycerol-3-phosphate O-acyltransferase. This compound is then converted into a CPD-diacylglycerol through a CTP (phosphatidate cytididyltransferase. CPD-diacylglycerol can be transformed either to a L-1-phosphatidylserine or a L-1-phosphatidylglycerol-phosphate through a phosphatidylserine synthase or a phosphatidylglycerophosphate synthase respectively. The L-1-phosphatidylserine transforms into L-1-phosphatidylethanolamine through a phosphatidylserine decarboxylase, o the other hand L-1-phosphatidylglycerol-phosphate gets transformed into a L-1-phosphatidyl-glycerol through a phosphatidylglycerophosphatase. These 2 products combines produce a cardiolipin and a ethanolamine. The L-1 phosphatidyl-glycerol can also interact with cardiolipin synthase resulting in a glycerol and a cardiolipin.

## References
PMID 26443744